AGORA2 Klebsiella pneumoniae UHKPC26: Starch and sucrose metabolism
Organism: Klebsiella pneumoniae UHKPC26
25 reactions and 34 genes.
Reactions are grouped by the subsystem they have in other AGORA2 strains.

1. Amylomaltase (maltotriose), EC 2.4.1.25
   Maltose + maltotriose => D-glucose + Maltotetraose  (cytoplasm)
   Genes: HK34_RS24310

2. beta-glucosidase (methyl-alpha-D-glucoside), EC 3.2.1.21
   H2O + alpha-Methyl-D-glucoside <=> D-glucose + methanol  (cytoplasm)
   Genes: HK34_RS20165 or HK34_RS09725 or HK34_RS19305 or WP_004151964.1 or WP_002912825.1

3. beta-glucosidase, EC 3.2.1.21
   H2O + beta-Methylglucoside <=> D-glucose + methanol  (cytoplasm)
   Genes: HK34_RS20165 or HK34_RS09725 or HK34_RS19305 or WP_002912825.1 or WP_004151964.1

4. Sucrose:sucrose 1F-beta-D-fructosyltransferase
   2 Sucrose <=> 1F-beta-D-Fructosylsucrose + D-glucose  (cytoplasm)
   Genes: WP_002898217.1 or HK34_RS24690

5. Amylomaltase (maltotetraose), EC 2.4.1.25
   Maltose + Maltotetraose => D-glucose + maltopentaose  (cytoplasm)
   Genes: HK34_RS24310

6. Amylomaltase (maltopentaose), EC 2.4.1.25
   Maltose + maltopentaose => D-glucose + Maltohexaose  (cytoplasm)
   Genes: HK34_RS24310

7. Amylomaltase (maltohexaose), EC 2.4.1.25
   Maltose + Maltohexaose => D-glucose + maltoheptaose  (cytoplasm)
   Genes: HK34_RS24310

8. Maltodextrin phosphorylase (maltoheptaose), EC 2.4.1.1
   maltoheptaose + phosphate <=> D-Glucose 1-phosphate + Maltohexaose  (cytoplasm)
   Genes: WP_004151407.1 or HK34_RS24305

9. 3 phospho D glyceroyl phosphate alpha D glucose 1 phosphate 6 phosphotransferase
   3-Phospho-D-glyceroyl phosphate + D-Glucose 1-phosphate => 3-Phospho-D-glycerate + Alpha-D-Glucose 1,6-bisphosphate  (cytoplasm)
   Genes: HK34_RS06185 or HK34_RS20540

10. D Glucose 1 phosphate D glucose 1 phosphate 6 phosphotransferase irreversible
   2 D-Glucose 1-phosphate + H+ => Alpha-D-Glucose 1,6-bisphosphate + D-glucose  (cytoplasm)
   Genes: WP_002921921.1

11. Maltodextrin phosphorylase (maltopentaose), EC 2.4.1.1
   maltopentaose + phosphate <=> D-Glucose 1-phosphate + Maltotetraose  (cytoplasm)
   Genes: WP_004151407.1 or HK34_RS24305

12. Maltodextrin phosphorylase (maltohexaose), EC 2.4.1.1
   Maltohexaose + phosphate <=> D-Glucose 1-phosphate + maltopentaose  (cytoplasm)
   Genes: WP_004151407.1 or HK34_RS24305

13. 1,4-beta-D-Glucan glucohydrolase, EC 3.2.1.21
   cellobiose + H2O => 2 D-glucose  (cytoplasm)
   Genes: HK34_RS20165 or WP_002912825.1 or WP_004151964.1 or HK34_RS19305 or HK34_RS09725 or HK34_RS15825

14. beta-glucoside kinase, cellobiose kinase
   ATP + cellobiose => 6-Phospho-beta-D-glucosyl-(1,4)-D-glucose + ADP + H+  (cytoplasm)
   Genes: HK34_RS03290 or WP_004150819.1

15. beta-fructofuranosidase, EC 3.2.1.26
   H2O + Sucrose 6-phosphate => D-Fructose + D-Glucose 6-phosphate  (cytoplasm)

16. alpha,alpha-trehalose-phosphate synthase (UDP-forming), EC 2.4.1.15
   D-Glucose 6-phosphate + UDPglucose => H+ + alpha,alpha-Trehalose 6-phosphate + UDP  (cytoplasm)
   Genes: HK34_RS26020

17. trehalose-6-phosphate hydrolase, EC 3.2.1.93
   H2O + alpha,alpha-Trehalose 6-phosphate => D-Glucose 6-phosphate + D-glucose  (cytoplasm)
   Genes: HK34_RS18325

18. trehalose-phosphatase, EC 3.1.3.12
   H2O + alpha,alpha-Trehalose 6-phosphate => phosphate + Trehalose  (cytoplasm)
   Genes: HK34_RS26025

19. Alpha, Alpha-Trehalase, EC 3.2.1.28
   H2O + Trehalose => 2 D-glucose  (cytoplasm)
   Genes: HK34_RS25560 or HK34_RS13020

20. glycogen synthase (ADPGlc), EC 2.4.1.21
   ADP alpha-D-glucoside(2-) => ADP + Glycogen + H+  (cytoplasm)
   Genes: HK34_RS24265

21. glycogen phosphorylase
   Glycogen + phosphate => D-Glucose 1-phosphate  (cytoplasm)
   Genes: HK34_RS24305 or WP_004151407.1 or WP_002920561.1 or HK34_RS24270

22. Alpha-Glucosidase, EC 3.2.1.20
   H2O + Maltose => 2 D-glucose  (cytoplasm)
   Genes: WP_002895882.1 or HK34_RS02885 or HK34_RS07130 or WP_002890351.1

23. maltose-6-phosphate hydrolase, EC 3.2.1.122
   H2O + Maltose 6-phosphate => D-Glucose 6-phosphate + D-glucose  (cytoplasm)
   Genes: HK34_RS13605 or HK34_RS00365 or HK34_RS21950

24. maltose O-acetyltransferase, EC 2.3.1.79
   Acetyl-CoA + Maltose <=> Acetyl-maltose + CoA  (cytoplasm)
   Genes: WP_002892030.1 or HK34_RS07625

25. UDPglucose Pyrophosphohydrolase, EC 3.6.1.45, 3.6.1.8, 3.6.1.9
   H2O + UDPglucose => D-Glucose 1-phosphate + 2 H+ + UMP  (cytoplasm)
   Genes: HK34_RS07740

Genes: HK34_RS24310, HK34_RS20165, WP_002912825.1, WP_004151964.1, HK34_RS19305, HK34_RS09725, HK34_RS15825, HK34_RS03290, WP_004150819.1, HK34_RS06185, HK34_RS20540, WP_002921921.1, HK34_RS24305, WP_004151407.1, WP_002920561.1, HK34_RS24270, HK34_RS24265, WP_002895882.1, HK34_RS02885, HK34_RS07130, WP_002890351.1, HK34_RS13605, HK34_RS00365, HK34_RS21950, WP_002892030.1, HK34_RS07625, WP_002898217.1, HK34_RS24690, HK34_RS18325, HK34_RS26025, HK34_RS26020, HK34_RS25560, HK34_RS13020, HK34_RS07740